Unconfirmed_Organism:_Clostridioides_difficile_630_SEED_model (opencobra/COBRA.papers): Reactions with no subsystem (part 3 of 3)
Organism: Clostridioides difficile 630
435 reactions and 420 genes.

reaction | equation | compartment | EC | gene rule | PMID
anteisoheptadecanoyl-UDP-glucosyltransferase (monoglucosyl) | UDP-glucose + 1,2-Dianteisoheptadecanoyl-sn-glycerol <-> UDP + Monoglucosyl-1,2 dianteisoheptadecanoylglycerol | cytosol_0 | - | CDIF630_RS14980 | -
anteisoheptadecanoyl-UDP-glucosyltransferase (diglucosyl) | UDP-glucose + Monoglucosyl-1,2 dianteisoheptadecanoylglycerol <-> UDP + Diglucosyl-1,2 dianteisoheptadecanoylglycerol | cytosol_0 | - | CDIF630_RS14980 | -
anteisoheptadecanoyl-lipoteichoic acid synthesis (n=24), linked, unsubstituted | 24 CDPglycerol + Diglucosyl-1,2 dianteisoheptadecanoylglycerol <-> 24 CMP + 24 H+ + Anteisoheptadecanoyllipoteichoic acid (n=24), linked, unsubstituted | cytosol_0 | 2.7.8.12 | CDIF630_RS01790 | -
anteisoheptadecanoyl-lipoteichoic acid synthesis (n=24), unlinked, D-alanine substituted | 24 ATP + 24 D-Alanine + Anteisoheptadecanoyllipoteichoic acid (n=24), linked, unsubstituted -> 24 PPi + 24 AMP + 48 H+ + Anteisoheptadecanoyllipoteichoic acid (n=24), linked, D-alanine substituted | cytosol_0 | - | CDIF630_RS15650 | -
reduced riboflavin NAD plus oxidoreductase | NADH + 2 H+ + Riboflavin <-> NAD + Reduced riboflavin | cytosol_0 | 1.5.1.30, 1.5.1.41 | CDIF630_RS04270 | -
NAD kinase (dTTP) | NAD + TTP <-> NADP + H+ + dTDP | cytosol_0 | 2.7.1.23 | CDIF630_RS05995 | -
methionyl aminopeptidase | H2O + gly-pro-L -> Glycine + L-Proline | cytosol_0 | - | (CDIF630_RS00775 or CDIF630_RS08930) or CDIF630_RS07360 or (CDIF630_RS13020 or CDIF630_RS14395 or CDIF630_RS13740) or CDIF630_RS04200 | -
(S)-2-methylbutanoyl-CoA:oxygen 2,3-oxidoreductase | O2 + 2 2-Methylbutyryl-CoA -> 2 H2O + 2 Tiglyl-CoA | cytosol_0 | 1.3.99.2 | CDIF630_RS02620 or CDIF630_RS04690 or CDIF630_RS06020 | -
FACOAL150(anteiso) | ATP + CoA + fa4 -> PPi + AMP + fa4coa | cytosol_0 | 6.2.1.3 | CDIF630_RS16315 | -
lactate oxidation | L-Lactate + Ubiquinone-8 -> Pyruvate + Ubiquinol-8 | cytosol_0 | 1.1.2.3 | WP_011861477.1 or CDIF630_RS12065 | -
Biuret amidohydrolase | H2O + H+ + Biuret <-> CO2 + NH3 + Urea | cytosol_0 | 3.5.1.84 | def [WP_003431159.1] or def [WP_003423696.1] or CDIF630_RS09800 or CDIF630_RS14260 | -
NCAIR synthetase and NCAIR mutase | ATP + H2CO3 + AIR -> ADP + Phosphate + H+ + 5'-Phosphoribosyl-4-carboxy-5-aminoimidazole | cytosol_0 | - | CDIF630_RS01660 and unknown gene | -
rxn01931 | H+ + 3-Hydroxyanthranilate <-> CO2 + o-Aminophenol | cytosol_0 | 4.1.1.- | aspD [WP_004454813.1] | -
4-amino-5-hydroxymethyl-2-methylpyrimidine synthetase | H2O + AIR <-> 0.5 O2 + Phosphate + H+ + Glycolaldehyde + Toxopyrimidine | cytosol_0 | - | CDIF630_RS09495 | -
rxn03447 | H+ + 4-Hydroxy-L-threonine <-> CO2 + 3-Aminopropane-1,2-diol | cytosol_0 | 4.1.1.- | aspD [WP_004454813.1] | -
guanylate kinase (GMP:dATP) | H+ + dATP + GMP <-> GDP + dADP | cytosol_0 | - | CDIF630_RS14280 or WP_003431170.1 | -
rxn03282 | NAD + 5beta-Cholestane-3alpha,7alpha,26-triol <-> NADH + H+ + 3alpha,7alpha-Dihydroxy-5beta-cholestan-26-al | cytosol_0 | 1.1.1.1 | WP_003435962.1 or CDIF630_RS16990 or CDIF630_RS02285 or WP_011861825.1 or WP_011861386.1 or CDIF630_RS16295 or CDIF630_RS12995 or CDIF630_RS16495 | -
RNA transcription | -> RNA transcription | cytosol_0 | - | unknown genes and CDIF630_RS07140 and CDIF630_RS07400 and (CDIF630_RS08185 or WP_011861220.1 or CDIF630_RS08400 or WP_011861237.1) and (rnc [WP_003428341.1] or WP_011860630.1 or CDIF630_RS07095) and CDIF630_RS13645 and unknown genes and CDIF630_RS00635 and CDIF630_RS00630 and (CDIF630_RS20110 or rnpA [WP_003429302.1]) and CDIF630_RS00810 | -
isotetradecanoyl-UDP-glucosyltransferase (monoglucosyl) | UDP-glucose + 1,2-Diisotetradecanoyl-sn-glycerol <-> UDP + Monoglucosyl-1,2 diisotetradecanoylglycerol | cytosol_0 | - | CDIF630_RS14980 | -
isotetradecanoyl-UDP-glucosyltransferase (diglucosyl) | UDP-glucose + Monoglucosyl-1,2 diisotetradecanoylglycerol <-> UDP + Diglucosyl-1,2 diisotetradecanoylglycerol | cytosol_0 | - | CDIF630_RS14980 | -
isotetradecanoyl-lipoteichoic acid synthesis (n=24), linked, unsubstituted | 24 CDPglycerol + Diglucosyl-1,2 diisotetradecanoylglycerol <-> 24 CMP + 24 H+ + Isotetradecanoyllipoteichoic acid (n=24), linked, unsubstituted | cytosol_0 | 2.7.8.12 | CDIF630_RS01790 | -
isotetradecanoyl-lipoteichoic acid synthesis (n=24), unlinked, D-alanine substituted | 24 ATP + 24 D-Alanine + Isotetradecanoyllipoteichoic acid (n=24), linked, unsubstituted -> 24 PPi + 24 AMP + 48 H+ + Isotetradecanoyllipoteichoic acid (n=24), linked, D-alanine substituted | cytosol_0 | - | CDIF630_RS15650 | -
purine nucleoside phosphate ribosyltransferase | Phosphate + Nebularine <-> Purine + Ribose 1-phosphate | cytosol_0 | 2.4.2.1 | WP_011861146.1 | -
ATP:[protein]-L-tyrosine O-phosphotransferase (receptor-type) | ATP + Protein tyrosine <-> ADP + Protein tyrosine phosphate | cytosol_0 | 2.7.10.1, 2.7.10.2, 2.7.12.1 | KNZ77_RS00050 [WP_009892343.1] or WP_011861061.1 | -
alpha-D-Hexose 1-phosphate 1,6-phosphomutase | alpha-D-Hexose 1-phosphate <-> alpha-D-Hexose 6-phosphate | cytosol_0 | 5.4.2.2 | pgmB [WP_003433900.1] or CDIF630_RS12195 or CDIF630_RS17110 or WP_011861837.1 | -
aldehyde dehydrogenase (aminoacetaldehyde, NAD) | H2O + NAD + Aminoacetaldehyde -> NADH + Glycine + 2 H+ | cytosol_0 | - | WP_011861492.1 or CDIF630_RS12285 | -
Acetyl-CoA:maltose O-acetyltransferase | Acetyl-CoA + Maltose -> CoA + Acetyl-maltose | cytosol_0 | 2.3.1.79 | CDIF630_RS05035 | -
aminopeptidase | H2O + Ala-Leu -> L-Alanine + L-Leucine | cytosol_0 | 3.4.13.18 | (CDIF630_RS08930 or CDIF630_RS00775) or CDIF630_RS07360 or (CDIF630_RS13020 or CDIF630_RS14395 or CDIF630_RS13740) or CDIF630_RS04200 | -
Styrene-oxide isomerase | Styrene oxide <-> alpha-Tolualdehyde | cytosol_0 | 5.3.99.7 | KNZ77_RS17260 [WP_003437747.1] | -
Secondary_alcohol:NAD+ oxidoreductase | NAD + Secondary alcohol <-> NADH + H+ + Ketone | cytosol_0 | 1.1.1.1 | CDIF630_RS12995 or CDIF630_RS16295 or WP_011861386.1 or CDIF630_RS16495 or WP_011861825.1 or WP_003435962.1 or CDIF630_RS16990 or CDIF630_RS02285 | -
FACOAL170(anteiso) | ATP + CoA + fa12 -> PPi + AMP + fa12coa | cytosol_0 | 6.2.1.3 | CDIF630_RS16315 | -
UDP N acetyl D glucosamine beta D glucuronosyl 1 3 beta D galactosyl 1 3 beta D galactosyl 1 4 beta D xylosyl proteoglycan | UDP-N-acetylglucosamine + beta-D-Glucuronyl-1,3-D-galactosylproteoglycan <-> UDP + alpha-N-Acetyl-D-glucosaminyl-(1->4)-beta-D-glucuronosyl-(1->3)- beta-D-galactosyl-(1->3)-beta-D-galactosyl-(1->4)-beta-D- xylosylproteoglycan | cytosol_0 | 2.4.1.223 | WP_011861625.1 | -
Protein biosynthesis | -> Protein biosynthesis | cytosol_0 | - | CDIF630_RS00745 and CDIF630_RS12505 and CDIF630_RS19435 and CDIF630_RS00740 and CDIF630_RS17815 and CDIF630_RS07125 and CDIF630_RS00790 and CDIF630_RS03455 and CDIF630_RS04090 and CDIF630_RS06615 and CDIF630_RS00705 and CDIF630_RS11940 and CDIF630_RS13465 and CDIF630_RS00755 and CDIF630_RS13540 and CDIF630_RS00750 and unknown gene and CDIF630_RS00665 and CDIF630_RS00680 and CDIF630_RS06695 and CDIF630_RS04155 and CDIF630_RS15055 and (CDIF630_RS14255 or WP_011861609.1) and CDIF630_RS00685 and CDIF630_RS00545 and CDIF630_RS00805 and CDIF630_RS00760 and CDIF630_RS00840 and CDIF630_RS00725 and CDIF630_RS13460 and CDIF630_RS15060 and CDIF630_RS00795 and CDIF630_RS14380 and CDIF630_RS07145 and unknown gene and CDIF630_RS14140 and CDIF630_RS19995 and CDIF630_RS00675 and CDIF630_RS04085 and CDIF630_RS00645 and CDIF630_RS14420 and CDIF630_RS19080 and CDIF630_RS20115 and CDIF630_RS13680 and CDIF630_RS20015 and CDIF630_RS00695 and CDIF630_RS07270 and unknown gene and CDIF630_RS00735 and CDIF630_RS19350 and CDIF630_RS00715 and CDIF630_RS00815 and CDIF630_RS00720 and CDIF630_RS00660 and (WP_003434952.1 or CDIF630_RS19475) and (CDIF630_RS00115 or CDIF630_RS15580) and CDIF630_RS00555 and CDIF630_RS00800 and CDIF630_RS00690 and CDIF630_RS00620 and CDIF630_RS00730 and CDIF630_RS00845 and CDIF630_RS00670 and CDIF630_RS00610 and CDIF630_RS00710 and CDIF630_RS08535 and unknown gene and CDIF630_RS07455 and CDIF630_RS06625 and CDIF630_RS04215 and CDIF630_RS00615 and CDIF630_RS13930 and CDIF630_RS04160 and CDIF630_RS00640 and CDIF630_RS00700 and CDIF630_RS20025 and CDIF630_RS00590 | -
stearoyl-UDP-glucosyltransferase (monoglucosyl) | UDP-glucose + 1,2-Diacyl-sn-glycerol dioctadecanoyl <-> UDP + Monoglucosyl-1,2 distearoylglycerol | cytosol_0 | - | CDIF630_RS14980 | -
stearoyl-UDP-glucosyltransferase (diglucosyl) | UDP-glucose + Monoglucosyl-1,2 distearoylglycerol <-> UDP + Diglucosyl-1,2 distearoylglycerol | cytosol_0 | - | CDIF630_RS14980 | -
stearoyl-lipoteichoic acid synthesis (n=24), linked, unsubstituted | 24 CDPglycerol + Diglucosyl-1,2 distearoylglycerol <-> 24 CMP + 24 H+ + Stearoyllipoteichoic acid (n=24), linked, unsubstituted | cytosol_0 | 2.7.8.12 | CDIF630_RS01790 | -
stearoyl-lipoteichoic acid synthesis (n=24), unlinked, D-alanine substituted | 24 ATP + 24 D-Alanine + Stearoyllipoteichoic acid (n=24), linked, unsubstituted -> 24 PPi + 24 AMP + 48 H+ + Stearoyllipoteichoic acid (n=24), linked, D-alanine substituted | cytosol_0 | - | CDIF630_RS15650 | -
rxn06752 | H2O + GM2 <-> Neu5Ac + GA2 | cytosol_0 | 3.2.1.18 | CDIF630_RS17090 or CDIF630_RS02565 or CDIF630_RS04765 or CDIF630_RS16940 or WP_009901552.1 | -
rxn06394 | Neu5Ac + LacCer <-> H2O + GM3 | cytosol_0 | 3.2.1.18 | CDIF630_RS02565 or CDIF630_RS17090 or CDIF630_RS04765 or CDIF630_RS16940 or WP_009901552.1 | -
rxn03467 | H2O + GT1b <-> Neu5Ac + GD1b | cytosol_0 | 3.2.1.18 | WP_009901552.1 or CDIF630_RS16940 or CDIF630_RS04765 or CDIF630_RS02565 or CDIF630_RS17090 | -
rxn06760 | Neu5Ac + GM1 <-> H2O + GD1a | cytosol_0 | 3.2.1.18 | WP_009901552.1 or CDIF630_RS16940 or CDIF630_RS04765 or CDIF630_RS02565 or CDIF630_RS17090 | -
rxn03185 | CMP-N-acetylneuraminate + GD1a <-> CMP + H+ + GT1b | cytosol_0 | 2.4.99.8 | CDIF630_RS06840 | -
rxn06759 | CMP-N-acetylneuraminate + GM1 <-> CMP + H+ + GD1b | cytosol_0 | 2.4.99.8 | CDIF630_RS06840 | -
Lysophospholipase L2 (2-acylglycerophosphoglycerol, n-C14:1) | H2O + 2-Acyl-sn-glycero-3-phosphoglycerol tetradec-7-enoyl -> H+ + Glycerophosphoglycerol + tetradecenoate | cytosol_0 | 3.1.1.5 | (CDIF630_RS08795 or CDIF630_RS03545) or CDIF630_RS08780 | -
[Acetyl-CoA carboxylase] phosphate phosphohydrolase | H2O + [Acetyl-CoA carboxylase] phosphate <-> Phosphate + H+ + [Acetyl-CoA carboxylase] | cytosol_0 | 3.1.3.44 | WP_044336107.1 | -
Acetyl-CoA:cortisol O-acetyltransferase | Acetyl-CoA + Cortisol <-> CoA + Cortell | cytosol_0 | 2.3.1.27 | epsC [WP_009889486.1] | -
Sepiapterin aminohydrolase | H2O + H+ + Sepiapterin <-> NH3 + Xanthopterin-B2 | cytosol_0 | 3.5.4.24 | CDIF630_RS14855 | -
NADH:hydrogen-peroxide oxidoreductase | NADH + H2O2 + H+ -> 2 H2O + NAD | cytosol_0 | 1.11.1.1 | (KNZ77_RS07475 [WP_009889371.1] or KNZ77_RS07210 [WP_003419930.1]) or (KNZ77_RS07210 [WP_003419930.1] or KNZ77_RS07475 [WP_009889371.1]) | -
UDPglucosamine 4-epimerase | UDP-glucosamine <-> UDP-galactosamine | cytosol_0 | 5.1.3.16 | WP_011861656.1 or CDIF630_RS14900 | -
isoheptadecanoyl-UDP-glucosyltransferase (monoglucosyl) | UDP-glucose + 1,2-Diisoheptadecanoyl-sn-glycerol <-> UDP + Monoglucosyl-1,2 diisoheptadecanoylglycerol | cytosol_0 | - | CDIF630_RS14980 | -
isoheptadecanoyl-UDP-glucosyltransferase (diglucosyl) | UDP-glucose + Monoglucosyl-1,2 diisoheptadecanoylglycerol <-> UDP + Diglucosyl-1,2 diisoheptadecanoylglycerol | cytosol_0 | - | CDIF630_RS14980 | -
isoheptadecanoyl-lipoteichoic acid synthesis (n=24), linked, unsubstituted | 24 CDPglycerol + Diglucosyl-1,2 diisoheptadecanoylglycerol <-> 24 CMP + 24 H+ + Isoheptadecanoyllipoteichoic acid (n=24), linked, unsubstituted | cytosol_0 | 2.7.8.12 | CDIF630_RS01790 | -
isoheptadecanoyl-lipoteichoic acid synthesis (n=24), unlinked, D-alanine substituted | 24 ATP + 24 D-Alanine + Isoheptadecanoyllipoteichoic acid (n=24), linked, unsubstituted -> 24 PPi + 24 AMP + 48 H+ + Isoheptadecanoyllipoteichoic acid (n=24), linked, D-alanine substituted | cytosol_0 | - | CDIF630_RS15650 | -
6 phospho beta glucosidase | H2O + Salicin-6P -> D-glucose-6-phosphate + Saligenin | cytosol_0 | - | CDIF630_RS17040 or CDIF630_RS16855 or CDIF630_RS17090 or WP_011861833.1 or WP_011861842.1 or WP_011861818.1 or WP_011861839.1 or CDIF630_RS04765 or CDIF630_RS17150 or CDIF630_RS16940 or WP_003440025.1 or WP_003431416.1 or CDIF630_RS16945 or WP_011861180.1 or CDIF630_RS17120 or CDIF630_RS02565 or CDIF630_RS15790 or WP_011861728.1 | -
teichuronic acid (n=45), unlinked, GalNAc-GlcA repeated | 45 UDPglucuronate + 45 UDP-N-acetyl-D-galactosamine <-> 45 UDP + 45 UMP + teichuronic acid (GlcA + GalNac, 45 repeating unit) | cytosol_0 | - | unknown genes and (CDIF630_RS15225 or CDIF630_RS15235) and unknown genes | -
2-Acetolactate methylmutase | ALCTT <-> 2-Oxo-3-hydroxyisovalerate | cytosol_0 | 5.4.99.3 | CDIF630_RS08755 or WP_071605616.1 | -
ATP:erythritol 4-phosphotransferase | ATP + Phycite <-> ADP + D-Erythritol 4-phosphate | cytosol_0 | 2.7.1.27 | WP_011861192.1 or CDIF630_RS07805 or CDIF630_RS04375 or glpK [WP_009902132.1] | -
rxn04132 | H2O + 5-Hydroxyisourate -> CO2 + H+ + (R)-Allantoin | cytosol_0 | - | unknown gene | -
ATP:viomycin O-phosphotransferase | ATP + Viomycin <-> ADP + H+ + O-Phosphoviomycin | cytosol_0 | 2.7.1.103 | CDIF630_RS13500 or KNZ77_RS11990 [WP_003416641.1] | -
Se-Adenosylselenohomocysteine hydrolase | H2O + Se-Adenosylselenohomocysteine <-> Adenosine + Selenohomocysteine | cytosol_0 | 3.3.1.1 | CDIF630_RS19840 | -
Lysophospholipase L2 (2-acylglycerophosphoethanolamine, n-C14:1) | H2O + 2-Acyl-sn-glycero-3-phosphoethanolamine tetradec-7-enoyl -> H+ + Glycerophosphoethanolamine + tetradecenoate | cytosol_0 | 3.1.1.5 | (CDIF630_RS03545 or CDIF630_RS08795) or CDIF630_RS08780 | -
cyclic-imide amidohydrolase (decyclicizing) | H2O + Maleimide <-> H+ + Maleamate | cytosol_0 | 3.5.2.16 | CDIF630_RS17400 or WP_011861449.1 or CDIF630_RS11630 or hydA [WP_009891590.1] | -
ATP:protein-L-histidine N(pi)-phosphotransferase | ATP + Protein histidine <-> ADP + H+ + Protein N-pros-phosphohistidine | cytosol_0 | 2.7.13.1 | KNZ77_RS05735 [WP_003438096.1] or CDIF630_RS06685 | -
FACOAL140(ISO) | ATP + CoA + fa1 -> PPi + AMP + fa1coa | cytosol_0 | 6.2.1.3 | CDIF630_RS16315 | -
rxn06750 | CMP-N-acetylneuraminate + GM2 <-> CMP + H+ + GD2 | cytosol_0 | 2.4.99.8 | CDIF630_RS06840 | -
beta-glucosidase (methyl-alpha-D-glucoside) | H2O + alpha-Methyl-D-glucoside <-> D-Glucose + Methanol | cytosol_0 | 3.2.1.21 | CDIF630_RS04765 or CDIF630_RS02565 or CDIF630_RS17090 or WP_009901552.1 or CDIF630_RS16940 | -
D glucose aldose ketose isomerase | D-Glucose <-> D-Fructose | cytosol_0 | 5.3.1.5 | (xylA [WP_009898127.1] or CDIF630_RS16775) or (WP_003435635.1 or CDIF630_RS17960) | -
beta-glucosidase | H2O + beta-Methylglucoside <-> D-Glucose + Methanol | cytosol_0 | 3.2.1.21 | CDIF630_RS16940 or WP_009901552.1 or CDIF630_RS02565 or CDIF630_RS17090 or CDIF630_RS04765 | -
Glycolate oxidase | Glycolate + Ubiquinone-8 <-> Glyoxalate + Ubiquinol-8 | cytosol_0 | - | unknown genes and CDIF630_RS06675 | -
aldehyde dehydrogenase (glyoxylate, NAD) | H2O + NAD + Glyoxalate <-> NADH + 2 H+ + Oxalate | cytosol_0 | - | WP_011861492.1 or CDIF630_RS12285 | -
3,4-dihydroxy-L-phenylalanine:oxygen oxidoreductase (deaminating) | O2 + 2 L-Dopa <-> 2 NH3 + 2 3-(3,4-Dihydroxyphenyl)pyruvate | cytosol_0 | 1.13.12.15 | KNZ77_RS10330 [WP_011861458.1] | -
PPTT | Isopentenyldiphosphate + pendp -> PPi + H+ + all-trans-Hexaprenyl diphosphate | cytosol_0 | 2.5.1.-, 2.5.1.33 | CDIF630_RS17895 | -
trans-hexaprenyltranstransferase | Isopentenyldiphosphate + all-trans-Hexaprenyl diphosphate -> PPi + H+ + all-trans-Heptaprenyl diphosphate | cytosol_0 | 2.5.1.-, 2.5.1.30 | unknown gene and CDIF630_RS17895 | -
rxn12008 | all-trans-Heptaprenyl diphosphate + Isopentenyldiphosphate -> PPi + H+ + Farnesylfarnesylgeraniol | cytosol_0 | 2.5.1.- | unknown gene | -
Propane-1,2-diol:NAD+ 1-oxidoreductase | NADP + 1,2-Propanediol <-> NADPH + H+ + Lactaldehyde | cytosol_0 | 1.1.1.21 | CDIF630_RS10615 | -
[Protein]-L-serine epimerase | Protein serine <-> [Protein]-D-serine | cytosol_0 | 5.1.1.16 | CDIF630_RS19485 or murI [WP_003425992.1] | -
FACOAL170(ISO) | ATP + CoA + fa11 -> PPi + AMP + fa11coa | cytosol_0 | 6.2.1.3 | CDIF630_RS16315 | -
cyclic 2,3-diphosphoglycerate synthase | ATP + DPG <-> ADP + Phosphate + H+ + cDPG | cytosol_0 | 4.6.1.- | CDIF630_RS00530 or ispF [WP_003425513.1] | -
Glycerol 1,2-cyclic phosphate 2-glycerophosphohydrolase | H2O + Glycerol 1,2-cyclic phosphate <-> DL-Glyceryl 1-phosphate | cytosol_0 | 3.1.4.42 | WP_011861199.1 | -
CMP N acetylneuraminate alpha N acetylneuraminyl 2 3 beta D galactoside alpha 2 8 N acetylneuraminyltransferase | CMP-N-acetylneuraminate + alpha-N-Acetylneuraminyl-2,3-beta-D-galactosyl-R <-> CMP + H+ + alpha-N-Acetylneuraminyl-2,8-alpha-N-acetylneuraminyl-2,3-beta-D- galactosyl-R | cytosol_0 | 2.4.99.8 | CDIF630_RS06840 | -
Lysophospholipase L1 (2-acylglycerophosphoethanolamine, n-C18:0) (periplasm) | H2O + H+ + L-2-Lysophosphatidylethanolamine -> Glycerophosphoethanolamine + ocdca | cytosol_0 | 3.1.1.5 | (CDIF630_RS08795 or CDIF630_RS03545) or CDIF630_RS08780 | -
all-trans-Retinol 11-cis-trans-isomerase | Retinol <-> 11-cis-Retinol | cytosol_0 | 5.2.1.7 | WP_011861867.1 | -
isohexadecanoyl-UDP-glucosyltransferase (monoglucosyl) | UDP-glucose + 1,2-Diisohexadecanoyl-sn-glycerol <-> UDP + Monoglucosyl-1,2 diisohexadecanoylglycerol | cytosol_0 | - | CDIF630_RS14980 | -
isohexadecanoyl-UDP-glucosyltransferase (diglucosyl) | UDP-glucose + Monoglucosyl-1,2 diisohexadecanoylglycerol <-> UDP + Diglucosyl-1,2 diisohexadecanoylglycerol | cytosol_0 | - | CDIF630_RS14980 | -
isohexadecanoyl-lipoteichoic acid synthesis (n=24), linked, unsubstituted | 24 CDPglycerol + Diglucosyl-1,2 diisohexadecanoylglycerol <-> 24 CMP + 24 H+ + Isohexadecanoyllipoteichoic acid (n=24), linked, unsubstituted | cytosol_0 | 2.7.8.12 | CDIF630_RS01790 | -
isohexadecanoyl-lipoteichoic acid synthesis (n=24), unlinked, D-alanine substituted | 24 ATP + 24 D-Alanine + Isohexadecanoyllipoteichoic acid (n=24), linked, unsubstituted -> 24 PPi + 24 AMP + 48 H+ + Isohexadecanoyllipoteichoic acid (n=24), linked, D-alanine substituted | cytosol_0 | - | CDIF630_RS15650 | -
S-Methyl-3-phospho-1-thio-D-glycerate phosphohydrolase | H2O + S-Methyl-3-phospho-1-thio-D-glycerate <-> Phosphate + H+ + S-Methyl-1-thio-D-glycerate | cytosol_0 | 3.1.3.14 | KNZ77_RS18165 [WP_003435799.1] or CDIF630_RS19705 | -
palmitoyl-UDP-glucosyltransferase (monoglucosyl) | UDP-glucose + 1,2-Diacyl-sn-glycerol dihexadecanoyl <-> UDP + Monoglucosyl-1,2 dipalmitoylglycerol | cytosol_0 | - | CDIF630_RS14980 | -
palmitoyl-UDP-glucosyltransferase (diglucosyl) | UDP-glucose + Monoglucosyl-1,2 dipalmitoylglycerol <-> UDP + Diglucosyl-1,2 dipalmitoylglycerol | cytosol_0 | - | CDIF630_RS14980 | -
palmitoyl-lipoteichoic acid synthesis (n=24), linked, unsubstituted | 24 CDPglycerol + Diglucosyl-1,2 dipalmitoylglycerol <-> 24 CMP + 24 H+ + Palmitoyllipoteichoic acid (n=24), linked, unsubstituted | cytosol_0 | 2.7.8.12 | CDIF630_RS01790 | -
palmitoyl-lipoteichoic acid synthesis (n=24), unlinked, D-alanine substituted | 24 ATP + 24 D-Alanine + Palmitoyllipoteichoic acid (n=24), linked, unsubstituted -> 24 PPi + 24 AMP + 48 H+ + Palmitoyllipoteichoic acid (n=24), linked, D-alanine substituted | cytosol_0 | - | CDIF630_RS15650 | -
Lysolecithin 2,3-acylmutase | 3-Lysolecithin <-> 2-Lysolecithin | cytosol_0 | 5.4.1.1 | CDIF630_RS01145 or glmM [WP_011860638.1] | -
FACOAL150(ISO) | ATP + CoA + fa3 -> PPi + AMP + fa3coa | cytosol_0 | 6.2.1.3 | CDIF630_RS16315 | -
CoA glutathione NADP plus oxidoreductase disulfide forming | NADP + CoA + GSH <-> NADPH + CoA-glutathione | cytosol_0 | 1.8.1.10 | WP_011861590.1 | -
Dihydrolipoamide:NAD+ oxidoreductase | NAD + Dihydrolipoamide <-> NADH + H+ + Lipoamide | cytosol_0 | 1.8.1.4 | CDIF630_RS04285 or CDIF630_RS00485 or CDIF630_RS16510 | -
Lysophospholipase L2 (2-acylglycerophosphotidate, n-C14:1) | H2O + 2-tetradec-7-enoyl-sn-glycerol 3-phosphate -> 2 H+ + Glycerol-3-phosphate + tetradecenoate | cytosol_0 | 3.1.1.5 | (CDIF630_RS08795 or CDIF630_RS03545) or CDIF630_RS08780 | -
acyl-CoA:pseudotropine O-acyltransferase | Pseudotropine + Acyl-CoA <-> CoA + H+ + O-Acylpseudotropine | cytosol_0 | 2.3.1.186 | KNZ77_RS03910 [WP_003436909.1] or KNZ77_RS11910 [WP_004454723.1] or ptb [WP_003420701.1] | -
Biotin-amide amidohydrolase | H2O + Biotin amide <-> NH3 + BIOT | cytosol_0 | 3.5.1.12 | WP_011860723.1 or CDIF630_RS17425 or CDIF630_RS11635 or CDIF630_RS02105 | -
6 phospho beta D glucosyl 1 4 D glucose 6 phosphoglucohydrolase | H2O + cellobiose 6-phoshate -> D-Glucose + D-glucose-6-phosphate | cytosol_0 | 3.2.1.86 | (CDIF630_RS04765 or CDIF630_RS17150 or WP_011861839.1 or WP_011861842.1 or WP_011861818.1 or WP_011861833.1 or CDIF630_RS17090 or CDIF630_RS16855 or CDIF630_RS17040 or WP_011861728.1 or CDIF630_RS15790 or CDIF630_RS02565 or CDIF630_RS17120 or CDIF630_RS16945 or WP_011861180.1 or WP_003431416.1 or CDIF630_RS16940 or WP_003440025.1) or (CDIF630_RS16855 or CDIF630_RS17040 or WP_011861833.1 or CDIF630_RS17090 or WP_011861842.1 or WP_011861818.1 or WP_011861839.1 or CDIF630_RS17150 or CDIF630_RS04765 or WP_003431416.1 or WP_003440025.1 or CDIF630_RS16940 or WP_011861180.1 or CDIF630_RS16945 or CDIF630_RS17120 or WP_011861728.1 or CDIF630_RS15790 or CDIF630_RS02565) | -
ATP:5-methyldeoxycytidine-5'-phosphate phosphotransferase | ATP + Deoxy-5-methylcytidylate <-> ADP + 5-Methyldeoxycytidine diphosphate | cytosol_0 | 2.7.4.19 | pyrH [WP_003430597.1] | -
CDP-glycerol:poly(glycerophosphate) glycerophosphotransferase | 45 CDPglycerol + N-Acetyl-beta-D-mannosaminyl-1,4-N-acetyl-D- glucosaminyldiphosphoundecaprenol <-> 45 CMP + 45 H+ + Prenol-45n teichoic acid | cytosol_0 | 2.7.8.12 | CDIF630_RS01790 and unknown gene | -
D-alanine-poly(phosphoribitol) ligase | 45 ATP + 45 D-Alanine + Prenol-45n teichoic acid -> 45 PPi + 45 AMP + 90 H+ + Prenol-45n teichoic acid-alanine substituted | cytosol_0 | 6.1.1.13 | CDIF630_RS15645 and CDIF630_RS15650 and (CDIF630_RS15635 or WP_011861715.1) and CDIF630_RS15640 | -
adenylate kinase (Inorganic triphosphate) | AMP + Triphosphate <-> ADP + PPi | cytosol_0 | - | CDIF630_RS00770 or WP_011860634.1 | -
rxn04133 | H2O + 5-Hydroxyisourate -> CO2 + H+ + Allantoin | cytosol_0 | - | unknown gene | -
isopentadecanoyl-UDP-glucosyltransferase (monoglucosyl) | UDP-glucose + 1,2-Diisopentadecanoyl-sn-glycerol <-> UDP + Monoglucosyl-1,2 diisopentadecanoylglycerol | cytosol_0 | - | CDIF630_RS14980 | -
isopentadecanoyl-UDP-glucosyltransferase (diglucosyl) | UDP-glucose + Monoglucosyl-1,2 diisopentadecanoylglycerol <-> UDP + Diglucosyl-1,2 diisopentadecanoylglycerol | cytosol_0 | - | CDIF630_RS14980 | -
isopentadecanoyl-lipoteichoic acid synthesis (n=24), linked, unsubstituted | 24 CDPglycerol + Diglucosyl-1,2 diisopentadecanoylglycerol <-> 24 CMP + 24 H+ + Isopentadecanoyllipoteichoic acid (n=24), linked, unsubstituted | cytosol_0 | 2.7.8.12 | CDIF630_RS01790 | -
isopentadecanoyl-lipoteichoic acid synthesis (n=24), unlinked, D-alanine substituted | 24 ATP + 24 D-Alanine + Isopentadecanoyllipoteichoic acid (n=24), linked, unsubstituted -> 24 PPi + 24 AMP + 48 H+ + Isopentadecanoyllipoteichoic acid (n=24), linked, D-alanine substituted | cytosol_0 | - | CDIF630_RS15650 | -
myristoyl-UDP-glucosyltransferase (monoglucosyl) | UDP-glucose + 1,2-Diacyl-sn-glycerol ditetradecanoyl <-> UDP + Monoglucosyl-1,2 dimyristoylglycerol | cytosol_0 | - | CDIF630_RS14980 | -
myristoyl-UDP-glucosyltransferase (diglucosyl) | UDP-glucose + Monoglucosyl-1,2 dimyristoylglycerol <-> UDP + Diglucosyl-1,2 dimyristoylglycerol | cytosol_0 | - | CDIF630_RS14980 | -
myristoyl-lipoteichoic acid synthesis (n=24), linked, unsubstituted | 24 CDPglycerol + Diglucosyl-1,2 dimyristoylglycerol <-> 24 CMP + 24 H+ + Myristoyllipoteichoic acid (n=24), linked, unsubstituted | cytosol_0 | 2.7.8.12 | CDIF630_RS01790 | -
myristoyl-lipoteichoic acid synthesis (n=24), unlinked, D-alanine substituted | 24 ATP + 24 D-Alanine + Myristoyllipoteichoic acid (n=24), linked, unsubstituted -> 24 PPi + 24 AMP + 50 H+ + Myristoyllipoteichoic acid (n=24), linked, D-alanine substituted | cytosol_0 | - | CDIF630_RS15650 | -
Cystathionine L-homocysteine-lyase (deaminating) | H2O + Cystathionine -> NH3 + Pyruvate + Homocysteine | cytosol_0 | 4.4.1.8 | CDIF630_RS15020 or CDIF630_RS14810 | -
2-Methylpropanoyl-CoA:oxygen 2,3-oxidoreductase | O2 + 2 Isobutyryl-CoA -> 2 H2O + 2 Methacrylyl-CoA | cytosol_0 | 1.3.99.2 | CDIF630_RS06020 or CDIF630_RS04690 or CDIF630_RS02620 | -
Pentanamide amidohydrolase | H2O + Valeramide <-> NH3 + Valerate | cytosol_0 | 3.5.1.50 | WP_009896290.1 | -
S-Alkyl-L-cysteine S-oxide alkyl-sulfenate-lyase | S-Alkyl-L-cysteine S-oxide <-> Dehydroalanine + Alkyl sulfenate | cytosol_0 | 4.4.1.4 | CDIF630_RS15020 or CDIF630_RS14810 | -
2 dehydropantoate formaldehyde lyase 3 methyl 2 oxobutanoate forming | 2-Dehydropantoate <-> Formaldehyde + 3-Methyl-2-oxobutanoate | cytosol_0 | 2.1.2.11, 4.1.2.12 | CDIF630_RS01685 or CDIF630_RS04880 | -
formaldehyde:NAD+ oxidoreductase (mycothiol-formylating) | NAD + Formaldehyde + Mycothiol <-> NADH + H+ + S-Formylmycothiol | cytosol_0 | 1.2.1.-, 1.2.1.66 | KNZ77_RS16025 [WP_003422061.1] or CDIF630_RS17645 | -
LPS heptose kinase I (LPS core synthesis) | ATP + heptosyl-heptosyl-kdo2-lipidA -> phospho-heptosyl-heptosyl-kdo2-lipidA + 4 H+ + ADP | cytosol_0 | - | unknown gene | -
heptosyltransferase III (LPS core synthesis) | ADP-L-glycero-D-manno-heptose + phospho-heptosyl-heptosyl-kdo2-lipidA -> heptosyl-phospho-heptosyl-heptosyl-kdo2-lipidA + ADP | cytosol_0 | - | unknown gene | -
LPS heptose kinase II (LPS core synthesis) | ATP + heptosyl-phospho-heptosyl-heptosyl-kdo2-lipidA -> H+ + ADP + phospho-heptosyl-phospho-heptosyl-heptosyl-kdo2-lipidA | cytosol_0 | - | unknown gene | -
3-deoxy-D-manno-octulosonic acid transferase III (LPS core biosynthesis) | phospho-heptosyl-phospho-heptosyl-heptosyl-kdo2-lipidA + CMP-KDO -> kdo-phospho-heptosyl-phospho-heptosyl-heptosyl-kdo2-lipidA + CMP + H+ | cytosol_0 | - | unknown gene | -
rhamnosyltransferase I (LPS core biosynthesis) | 4 H+ + dTDP-rhamnose + kdo-phospho-heptosyl-phospho-heptosyl-heptosyl-kdo2-lipidA -> dTDP + inner core oligosaccharide lipid A | cytosol_0 | - | unknown gene | -
glucosyltransferase I (LPS core synthesis) | inner core oligosaccharide lipid A + UDP-glucose -> 4 H+ + UDP + glucosyl-inner core oligosaccharide lipid A | cytosol_0 | - | unknown gene | -
galactosyltransferase I (LPS core synthesis) | glucosyl-inner core oligosaccharide lipid A + UDP-glucose -> galactosyl-glucosyl-inner core oligosaccharide lipid A + UDP | cytosol_0 | - | unknown gene | -
glucosyltransferase II (LPS core synthesis) | UDP-glucose + galactosyl-glucosyl-inner core oligosaccharide lipid A -> UDP + glucosyl-galactosyl-glucosyl-inner core oligosaccharide lipid A | cytosol_0 | - | unknown gene | -
glucosyltransferase III (LPS core synthesis) | glucosyl-galactosyl-glucosyl-inner core oligosaccharide lipid A + UDP-glucose -> glucosyl-glucosyl-galactosyl-glucosyl-inner core oligosaccharide lipid A + UDP | cytosol_0 | - | unknown gene | -
heptosyltransferase IV (LPS core synthesis) | glucosyl-glucosyl-galactosyl-glucosyl-inner core oligosaccharide lipid A + ADP-L-glycero-D-manno-heptose -> ADP + core oligosaccharide lipid A | cytosol_0 | - | unknown gene | -
2-octaprenyl-6-methoxyphenol hydroxylase | 2-Octaprenyl-6-methoxyphenol + O2 -> 2-Octaprenyl-6-methoxy-1,4-benzoquinone + H2O | cytosol_0 | - | unknown gene | -
Adenosine 3 5 bisphosphate 3 phosphohydrolase | H2O + Adenosine 3-5-bisphosphate -> AMP + Phosphate | cytosol_0 | 3.1.3.7 | unknown gene | -
2-octaprenylphenol hydroxylase | O2 + 2 2-Octaprenylphenol -> 2 2-Octaprenyl-6-hydroxyphenol | cytosol_0 | - | unknown gene | -
Biotin synthase | S-Adenosyl-L-methionine + S + Dethiobiotin -> L-Methionine + H+ + BIOT + 5'-Deoxyadenosine | cytosol_0 | 2.8.1.6 | WP_009895370.1 or CDIF630_RS02075 | -
Trimethylamine N-oxide reductase (menaquinol 8) | H+ + (CH3)3NO + Menaquinol 8 <-> H2O + (CH3)3N + Menaquinone 8 | cytosol_0 | - | unknown gene and CDIF630_RS12140 and CDIF630_RS12145 | -
Trimethylamine N-oxide reductase (demethylmenaquinol 8) | H+ + (CH3)3NO + 2-Demethylmenaquinol 8 <-> H2O + (CH3)3N + 2-Demethylmenaquinone 8 | cytosol_0 | - | unknown gene and CDIF630_RS12145 and CDIF630_RS12140 | -
quinone reductase | NADH + H+ + 2-Demethylmenaquinone 8 -> NAD + 2-Demethylmenaquinol 8 | cytosol_0 | 1.6.5.2, 1.6.5.3 | KNZ77_RS17125 [WP_003416938.1] or CDIF630_RS14025 or CDIF630_RS10010 | -
Dimethyl sulfoxide reductase (Demethylmenaquinol 8) | DMSO + 2-Demethylmenaquinol 8 <-> H2O + Methyl sulfide + 2-Demethylmenaquinone 8 | cytosol_0 | - | unknown gene and CDIF630_RS12140 and CDIF630_RS12145 | -
Dimethyl sulfoxide reductase (Menaquinol 8) | DMSO + Menaquinol 8 <-> H2O + Methyl sulfide + Menaquinone 8 | cytosol_0 | - | unknown gene and CDIF630_RS12140 and CDIF630_RS12145 | -
NADH dehydrogenase (menaquinone-8 & 0 protons) | NADH + H+ + Menaquinone 8 -> NAD + Menaquinol 8 | cytosol_0 | 1.6.5.3 | CDIF630_RS14025 or CDIF630_RS10010 or KNZ77_RS17125 [WP_003416938.1] | -
nitrite Reductase (Menaquinole-8, periplasm) | 2 H+ + 3 Menaquinol 8 + Nitrite -> 3 Menaquinone 8 + NH3 + 2 H2O | cytosol_0 | - | unknown gene | -
dihydroorotic acid (menaquinone-8) | S-Dihydroorotate + Menaquinone 8 -> Orotate + Menaquinol 8 | cytosol_0 | 1.3.3.1 | ((CDIF630_RS01495 or KNZ77_RS01480 [WP_003434506.1]) and (CDIF630_RS01500 or CDIF630_RS17405)) or (WP_011860662.1 or CDIF630_RS11600 or KNZ77_RS10100 [WP_009897227.1]) | -
L-Lactate dehydrogenase (menaquinone) | L-Lactate + Menaquinone 8 -> Pyruvate + Menaquinol 8 | cytosol_0 | 1.1.2.3 | WP_011861477.1 or CDIF630_RS12065 | -
Glycolate oxidase | Glycolate + Menaquinone 8 -> Glyoxalate + Menaquinol 8 | cytosol_0 | - | CDIF630_RS06675 and unknown genes | -
Glycolate oxidase | Glycolate + 2-Demethylmenaquinone 8 -> Glyoxalate + 2-Demethylmenaquinol 8 | cytosol_0 | - | CDIF630_RS06675 and unknown genes | -
S-adenosylmethione:2-demethylmenaquinone methyltransferase | S-Adenosyl-L-methionine + 2-Demethylmenaquinone 8 -> H+ + S-Adenosyl-homocysteine + Menaquinone 8 | cytosol_0 | - | unknown gene | -
S-Adenosyl-L-methionine:tRNA (guanine-N7-)-methyltransferase | S-Adenosyl-L-methionine + tRNA guanine <-> S-Adenosyl-homocysteine + tRNA containing N7-methylguanine | cytosol_0 | 2.1.1.33 | WP_011861009.1 | -
Cobalt precorrin 2 C20 methyltransferase | S-Adenosyl-L-methionine + 2 H+ + Cobalt-precorrin 2 <-> S-Adenosyl-homocysteine + Cobalt-precorrin 3 | cytosol_0 | 2.1.1.151 | CDIF630_RS18730 | -
S adenosyl L methionine E prop 1 ene 1 2 3 tricarboxylate 2 O methyltransferase | S-Adenosyl-L-methionine + trans-Aconitate <-> S-Adenosyl-homocysteine + (E)-3-(Methoxycarbonyl)pent-2-enedioate | cytosol_0 | 2.1.1.144 | thyX [WP_003421197.1] | -
S-adenosylmethione:2-demthylmenaquinone methyltransferase (menaquinone 7) | S-Adenosyl-homocysteine + H+ + Menaquinone 7 -> 2dmmq7 + S-Adenosyl-L-methionine | cytosol_0 | - | unknown gene | -
1 4 dihydroxy 2 naphthoate octaprenyltransferase | PPi + H+ + 2dmmq7 + NADH + CO2 -> 1-4-Dihydroxy-2-naphthoate + NAD + all-trans-Heptaprenyl diphosphate | cytosol_0 | - | unknown gene | -
O3 acetyl L serine thiosulfate 2 amino 2 carboxyethyltransferase reducing L cysteine forming | H2S2O3 + O-Acetyl-L-serine + trdrd -> Acetate + H+ + Sulfite + L-Cysteine + trdox | cytosol_0 | 2.5.1.47, 2.5.1.49 | CDIF630_RS09295 or CDIF630_RS08915 or KNZ77_RS08190 [WP_004454499.1] | -
peptide-methionine:thioredoxin-disulfide S-oxidoreductase | H2O + trdox + Peptide-L-methionine <-> trdrd + Peptide-L-methionine (R)-S-oxide | cytosol_0 | 1.8.4.12 | CDIF630_RS12075 | -
hydrogen peroxide reductase (thioredoxin) | H2O2 + trdrd -> 2 H2O + trdox | cytosol_0 | 1.11.1.- | CDIF630_RS13050 or CDIF630_RS16625 or WP_003430156.1 or KNZ77_RS07375 [WP_003439354.1] or CDIF630_RS09435 or WP_004453775.1 | -
biotin-carboxyl-carrier-protein:carbon-dioxide ligase (ADP-forming) | ATP + H2CO3 + Holo-[carboxylase] <-> ADP + Phosphate + H+ + Carboxybiotin-carboxyl-carrier protein | cytosol_0 | 6.3.4.14 | CDIF630_RS10775 and CDIF630_RS10770 and CDIF630_RS19465 and unknown gene | -
Acetyl-CoA:carbon-dioxide ligase (ADP-forming) | Acetyl-CoA + Carboxybiotin-carboxyl-carrier protein -> Malonyl-CoA + Holo-[carboxylase] | cytosol_0 | 6.4.1.2 | CDIF630_RS10765 and CDIF630_RS10760 | -
glycogen synthase (ADPGlc) | ADPglucose + glycogen(n-1) <-> ADP + Glycogen | cytosol_0 | 2.4.1.21 | CDIF630_RS05095 | -
1 4 alpha glucan branching enzyme | Phosphate + Glycogen <-> Glucose-1-phosphate + glycogen(n-1) | cytosol_0 | - | CDIF630_RS05100 | -